Biosynthesis of nucleotide sugars - Bipolaris zeicola
KEGG pathway bze01250
Organism: Bipolaris zeicola (Eukaryotes > Fungi > Ascomycetes > Dothideomycetes)
Derived from the reference map by orthology, which does not show that the pathway is active here.
Class: Pathway map

UDP-GlcNAc biosynthesis, eukaryotes, Fru-6P => UDP-GlcNAc (module M00892, complete in this genome)
1. D-Fructose 6-phosphate => D-Glucosamine 6-phosphate. L-Glutamine + D-Fructose 6-phosphate <=> L-Glutamate + D-Glucosamine 6-phosphate (R00768, EC 2.6.1.16). Catalysed by glutamine---fructose-6-phosphate transaminase (isomerizing): COCCADRAFT_32343.
2. D-Glucosamine 6-phosphate => N-Acetyl-D-glucosamine 6-phosphate. Acetyl-CoA + D-Glucosamine 6-phosphate <=> CoA + N-Acetyl-D-glucosamine 6-phosphate (R02058, EC 2.3.1.4). Catalysed by glucosamine-phosphate N-acetyltransferase: COCCADRAFT_25152.
3. N-Acetyl-D-glucosamine 6-phosphate <=> N-Acetyl-alpha-D-glucosamine 1-phosphate (R08193, EC 5.4.2.3). Catalysed by phosphoacetylglucosamine mutase: COCCADRAFT_84626.
4. N-Acetyl-alpha-D-glucosamine 1-phosphate => UDP-N-acetyl-alpha-D-glucosamine. UTP + N-Acetyl-alpha-D-glucosamine 1-phosphate <=> Diphosphate + UDP-N-acetyl-alpha-D-glucosamine (R00416, EC 2.7.7.23). Catalysed by UDP-N-acetylglucosamine/UDP-N-acetylgalactosamine diphosphorylase: COCCADRAFT_105205.

UDP-Glc biosynthesis, Glc => UDP-Glc (module M00549, complete in this genome)
1. alpha-D-Glucose => alpha-D-Glucose 6-phosphate. ATP + alpha-D-Glucose <=> ADP + alpha-D-Glucose 6-phosphate (R01786, EC 2.7.1.1). Catalysed by hexokinase: COCCADRAFT_107922, COCCADRAFT_86083, COCCADRAFT_86737.
2. alpha-D-Glucose 6-phosphate => D-Glucose 1-phosphate. D-Glucose 1-phosphate <=> alpha-D-Glucose 6-phosphate (R00959, EC 5.4.2.2). Catalysed by phosphoglucomutase: COCCADRAFT_100282, COCCADRAFT_84367.
3. D-Glucose 1-phosphate => UDP-glucose. UTP + D-Glucose 1-phosphate <=> Diphosphate + UDP-glucose (R00289, EC 2.7.7.9). Catalysed by UTP--glucose-1-phosphate uridylyltransferase: COCCADRAFT_30055.

GDP-Man biosynthesis, Man => GDP-Man (module M01015, complete in this genome)
1. D-Mannose => D-Mannose 6-phosphate. ATP + D-Mannose <=> ADP + D-Mannose 6-phosphate (R01326, EC 2.7.1.1). Catalysed by hexokinase: COCCADRAFT_107922, COCCADRAFT_86083, COCCADRAFT_86737.
2. D-Mannose 6-phosphate <=> D-Mannose 1-phosphate (R01818, EC 5.4.2.8). Catalysed by phosphomannomutase: COCCADRAFT_3333.
3. D-Mannose 1-phosphate => GDP-mannose. GTP + D-Mannose 1-phosphate <=> Diphosphate + GDP-mannose (R00885, EC 2.7.7.13). Catalysed by mannose-1-phosphate guanylyltransferase: COCCADRAFT_38657, COCCADRAFT_6875.

UDP-Gal biosynthesis, Gal => UDP-Gal (module M00554, complete in this genome)
1. alpha-D-Galactose => alpha-D-Galactose 1-phosphate. ATP + alpha-D-Galactose <=> ADP + alpha-D-Galactose 1-phosphate (R01092, EC 2.7.1.6). Catalysed by galactokinase: COCCADRAFT_84462.
2. alpha-D-Galactose 1-phosphate => UDP-alpha-D-galactose. UDP-glucose + alpha-D-Galactose 1-phosphate <=> D-Glucose 1-phosphate + UDP-alpha-D-galactose (R00955, EC 2.7.7.12). Catalysed by UDPglucose--hexose-1-phosphate uridylyltransferase: COCCADRAFT_8518.

UDP-Galf biosynthesis, UDP-Glc => UDP-Galf (module M01004, complete in this genome)
1. UDP-glucose <=> UDP-alpha-D-galactose (R00291, EC 5.1.3.2). Catalysed by UDP-glucose 4-epimerase: COCCADRAFT_29040, COCCADRAFT_93037, COCCADRAFT_93144.
2. UDP-alpha-D-galactose <=> UDP-alpha-D-galactofuranose (R00505, EC 5.4.99.9). Catalysed by UDP-galactopyranose mutase: COCCADRAFT_23132.

Further reactions
D-Fructose 6-phosphate <=> D-Mannose 6-phosphate. D-Mannose 6-phosphate <=> D-Fructose 6-phosphate (R00772, EC 5.3.1.8). Catalysed by mannose-6-phosphate isomerase: COCCADRAFT_2936, COCCADRAFT_3239.
N-Acetyl-alpha-D-galactosamine 1-phosphate => UDP-N-acetyl-D-galactosamine. UTP + N-Acetyl-alpha-D-galactosamine 1-phosphate <=> Diphosphate + UDP-N-acetyl-D-galactosamine (R10183, EC 2.7.7.83). Catalysed by UDP-N-acetylglucosamine/UDP-N-acetylgalactosamine diphosphorylase: COCCADRAFT_105205.
myo-Inositol => D-Glucuronate. myo-Inositol + Oxygen <=> D-Glucuronate + H2O (R01184, EC 1.13.99.1). Catalysed by inositol oxygenase: COCCADRAFT_89622.
alpha-D-Glucose 6-phosphate <=> D-Fructose 6-phosphate (R13199, EC 5.3.1.9). Catalysed by glucose-6-phosphate isomerase: COCCADRAFT_90114.
D-Fructose => D-Fructose 6-phosphate. ATP + D-Fructose <=> ADP + D-Fructose 6-phosphate (R00760, EC 2.7.1.1). Catalysed by hexokinase: COCCADRAFT_107922, COCCADRAFT_86083, COCCADRAFT_86737.
D-Glucosamine => D-Glucosamine 6-phosphate. ATP + D-Glucosamine <=> ADP + D-Glucosamine 6-phosphate (R01961, EC 2.7.1.1). Catalysed by hexokinase: COCCADRAFT_107922, COCCADRAFT_86083, COCCADRAFT_86737.

Modules complete in this genome
UDP-Glc biosynthesis, Glc => UDP-Glc (M00549)
UDP-Gal biosynthesis, Gal => UDP-Gal (M00554)
UDP-GlcNAc biosynthesis, eukaryotes, Fru-6P => UDP-GlcNAc (M00892)
UDP-Galf biosynthesis, UDP-Glc => UDP-Galf (M01004)
GDP-Man biosynthesis, Man => GDP-Man (M01015)
GDP-Man biosynthesis, Fru-6P => GDP-Man (M01000)
